One subsystem of AGORA2 Streptococcus agalactiae FSL C1 494, a genome-scale metabolic model of Streptococcus agalactiae FSL C1 494, version 2.01: 18 reactions and 1 gene.

1. Chorismate pyruvate lyase, EC 4.1.3.40
   chorismate => 4-hydroxybenzoate + Pyruvate  (cytosol)

2. Hydroxybenzoate octaprenyltransferase, EC 2.5.1.39
   4-hydroxybenzoate + all-trans-Octaprenyl diphosphate => 3-Octaprenyl-4-hydroxybenzoate + Diphosphate  (cytosol)

3. Octaprenyl-hydroxybenzoate decarboxylase, EC 4.1.1.-
   3-Octaprenyl-4-hydroxybenzoate + H+ => 2-Octaprenylphenol + CO2  (cytosol)

4. 2-Octaprenylphenol hydroxylase (anaerobic)
   2-Octaprenylphenol + 2 ATP + 3 H2O + NAD+ => 2-Octaprenyl-6-hydroxyphenol + 2 ADP + 3 H+ + NADH + 2 phosphate  (cytosol)

5. 2-octaprenyl-6-hydroxyphenol methylase, EC 2.1.1.222, 2.1.1.64
   2-Octaprenyl-6-hydroxyphenol + S-Adenosyl-L-methionine => 2-Octaprenyl-6-methoxyphenol + S-Adenosyl-L-homocysteine + H+  (cytosol)

6. 2-octaprenyl-6-methoxyphenol hydroxylase (anaerobic), EC 1.14.13.-
   2-Octaprenyl-6-methoxyphenol + 2 ATP + 3 H2O + NAD+ => 2-Octaprenyl-6-methoxy-1,4-benzoquinol + 2 ADP + 3 H+ + NADH + 2 phosphate  (cytosol)

7. 2-Octaprenyl-6-methoxy-benzoquinol methylase, EC 2.1.1.201
   2-Octaprenyl-6-methoxy-1,4-benzoquinol + S-Adenosyl-L-methionine => 2-Octaprenyl-3-methyl-6-methoxy- 1,4-benzoquinol + S-Adenosyl-L-homocysteine + H+  (cytosol)

8. 2-Octaprenyl-3-methyl-6-methoxy-1,4-benzoquinol hydroxylase (anaerobic), EC 1.14.13.-
   2-Octaprenyl-3-methyl-6-methoxy- 1,4-benzoquinol + 2 ATP + 3 H2O + NAD+ => 2-Octaprenyl-3-methyl-5-hydroxy-6-methoxy-1,4-benzoquinol + 2 ADP + 3 H+ + NADH + 2 phosphate  (cytosol)

9. 3-Dimethylubiquinonol 3-methyltransferase, EC 2.1.1.64
   2-Octaprenyl-3-methyl-5-hydroxy-6-methoxy-1,4-benzoquinol + S-Adenosyl-L-methionine => S-Adenosyl-L-homocysteine + H+ + Ubiquinol-8  (cytosol)

10. S-adenosylmethione:2-demthylmenaquinone methyltransferase (menaquinone 7), reversed, EC 2.1.1.163
   S-Adenosyl-L-homocysteine + H+ + Menaquinone 7 => 2-Demethylmenaquinone 7 + S-Adenosyl-L-methionine  (cytosol)

11. 1,4-dihydroxy-2-naphthoate polyprenyltransferase, EC 2.5.1.74
   2-Demethylmenaquinone 7 + CO2 + NADH + Diphosphate => 1,4-Dihydroxy-2-naphthoate + all-trans-Heptaprenyl diphosphate + NAD+  (cytosol)

12. 1,4-dihydroxy-2-naphthoate octaprenyltransferase
   1,4-Dihydroxy-2-naphthoate + all-trans-Octaprenyl diphosphate => 2-Demethylmenaquinone 8 + CO2 + H+ + Diphosphate  (cytosol)
   Genes: 1154783.3.1268.peg

13. S-adenosylmethione:2-demthylmenaquinone methyltransferase (menaquinone 8)
   2-Demethylmenaquinone 8 + S-Adenosyl-L-methionine => S-Adenosyl-L-homocysteine + H+ + Menaquinone 8  (cytosol)

14. 2 succinyl 6 hydroxy 2 4 cyclohexadiene 1 carboxylate synthase, EC 4.2.99.20, 2.2.1.9
   2-Oxoglutarate + H+ + Isochorismate <=> 2-Succinyl-6-hydroxy-2,4-cyclohexadiene-1-carboxylate + CO2 + Pyruvate  (cytosol)

15. O-succinylbenzoate-CoA synthase, EC 4.2.1.-
   2-Succinyl-6-hydroxy-2,4-cyclohexadiene-1-carboxylate => H2O + o-Succinylbenzoate  (cytosol)

16. o-succinylbenzoate-CoA ligase, EC 6.2.1.26
   ATP + CoA + o-Succinylbenzoate => AMP + Diphosphate + O-Succinylbenzoyl-CoA  (cytosol)

17. naphthoate synthase, EC 4.1.3.36
   O-Succinylbenzoyl-CoA => CoA + 1,4-Dihydroxy-2-naphthoate  (cytosol)

18. isochorismate synthase, EC 5.4.99.6
   chorismate <=> Isochorismate  (cytosol)

Subsystem: Ubiquinone and other terpenoid-quinone biosynthesis